One subsystem of Path2Models BMID000000140840, a genome-scale metabolic model of Helicobacter pylori (strain G27): 19 reactions and 27 genes.
The model assigns no subsystems; reactions are grouped by the KEGG pathway of their KEGG reaction, so a group may be only a fragment of its pathway. Arrows are two-way because the pipeline did not curate directions.

- ATP + L-aspartate(1-) ⇌ 4-phosphonato-L-aspartic acid(2-) + ADP in the intracellular. ATP:L-aspartate 4-phosphotransferase (EC 2.7.2.4), encoded by HPG27_1173 or MetaCyc_GC38_1212_MONOMER. KEGG R00480.
- H(+) + 4-phosphonato-L-aspartic acid(2-) + NADPH ⇌ L-aspartate 4-semialdehyde + NADP(+) + phosphate in the intracellular. L-Aspartate-4-semialdehyde:NADP+ oxidoreductase (phosphorylating) (EC 1.2.1.11), encoded by HPG27_1134 or MetaCyc_GC38_1166_MONOMER. KEGG R02291.
- H(+) + NADH(2-) + L-aspartate 4-semialdehyde ⇌ L-homoserine zwitterion + NAD(+) in the intracellular. L-Homoserine:NAD+ oxidoreductase (EC 1.1.1.3), encoded by HPG27_781. KEGG R01773.
- H(+) + O-phosphonato-L-homoserine(2-) + ADP ⇌ ATP + L-homoserine zwitterion in the intracellular. ATP:L-homoserine O-phosphotransferase (EC 2.7.1.39), encoded by HPG27_378 or MetaCyc_GC38_389_MONOMER. KEGG R01771.
- H(+) + L-aspartate 4-semialdehyde + NADPH ⇌ L-homoserine zwitterion + NADP(+) in the intracellular. L-homoserine:NADP+ oxidoreductase (EC 1.1.1.3), encoded by HPG27_781 or MetaCyc_GC38_794_MONOMER. KEGG R01775.
- H(+) + NADH(2-) + 3-phospho-hydroxypyruvate ⇌ 3-phospho-D-glycerate + NAD(+) in the intracellular. 3-Phospho-D-glycerate:NAD+ 2-oxidoreductase (EC 1.1.1.95), encoded by HPG27_1000 or MetaCyc_GC38_1027_MONOMER. KEGG R01513.
- 3-phospho-D-glycerate ⇌ 2-phospho-D-glycerate in the intracellular. 2-Phospho-D-glycerate 2,3-phosphomutase (EC 5.4.2.1, 5.4.2.4), encoded by HPG27_921 or MetaCyc_GC38_941_MONOMER. KEGG R01518.
- H2O + O-phospho-L-serine ⇌ L-serine + phosphate in the intracellular. O-phospho-L-serine phosphohydrolase (EC 3.1.3.2, 3.1.3.26, 3.1.3.3, 3.1.3.8), encoded by HPG27_614 or MetaCyc_GC38_626_MONOMER. KEGG R00582.
- (6R)-5,10-methylenetetrahydrofolate + H2O + glycine ⇌ L-serine + (6S)-5,6,7,8-tetrahydrofolate in the intracellular. 5,10-Methylenetetrahydrofolate:glycine hydroxymethyltransferase (EC 2.1.2.1), encoded by HPG27_169 or MetaCyc_GC38_176_MONOMER. KEGG R00945.
- NH4(+) + pyruvate ⇌ L-serine in the intracellular. L-serine ammonia-lyase (EC 4.2.1.13, 4.3.1.15, 4.3.1.17, 4.3.1.19), encoded by HPG27_120 or MetaCyc_GC38_127_MONOMER. KEGG R00220.
- H(+) + CMP + 3-sn-phosphatidyl-L-serine ⇌ a CDP-diacylglycerol + L-serine in the intracellular. CDP-diacylglycerol:L-serine 3-phosphatidyltransferase (EC 2.7.8.8), encoded by HPG27_357 or MetaCyc_GC38_367_MONOMER. KEGG R01800.
- H2O + D-glyceraldehyde 3-phosphate + L-tryptophan zwitterion ⇌ L-serine + (1S,2R)-1-C-(indol-3-yl)glycerol 3-phosphate(2-) in the intracellular. L-serine hydro-lyase [adding 1-C-(indol-3-yl)glycerol 3-phosphate; L-tryptophan and glyceraldehyde-3-phosphate-forming] (EC 4.2.1.20), encoded by HPG27_1223 or HPG27_1224 or MetaCyc_GC38_1263_MONOMER. KEGG R02722.
- L-serine + glyoxylate ⇌ glycine + 3-hydroxypyruvate in the intracellular. L-Serine:glyoxylate aminotransferase (EC 2.6.1.45), encoded by HPG27_169. KEGG R00588.
- H2O + sarcosine + dioxygen ⇌ hydrogen peroxide + glycine + formaldehyde in the intracellular. sarcosine:oxygen oxidoreductase (demethylating) (EC 1.5.3.1), no gene assigned. KEGG R00610.
- H2O + L-cystathionine dizwitterion ⇌ homocysteine zwitterion + L-serine in the intracellular. L-serine hydro-lyase (adding homocysteine; L-cystathionine-forming) (EC 4.2.1.22), encoded by MetaCyc_GC38_106_MONOMER. KEGG R01290.
- NH4(+) + dihydrolipoylprotein + (6R)-5,10-methylenetetrahydrofolate ⇌ (6S)-5,6,7,8-tetrahydrofolate + S(8)-aminomethyldihydrolipoylprotein in the intracellular. S-aminomethyldihydrolipoylprotein:(6S)-tetrahydrofolate aminomethyltransferase (ammonia-forming) (EC 2.1.2.10), encoded by HPG27_169. KEGG R04125.
- O-phosphonato-L-homoserine(2-) + H2O ⇌ L-threonine zwitterion + phosphate in the intracellular. O-phospho-L-homoserine phosphate-lyase (adding water;L-threonine-forming) (EC 4.2.3.1, 4.2.99.2), encoded by HPG27_90 or MetaCyc_GC38_97_MONOMER. KEGG R01466.
- 2-oxoglutarate + O-phospho-L-serine ⇌ 3-phospho-hydroxypyruvate + L-glutamate in the intracellular. 3-Phosphoserine:2-oxoglutarate aminotransferase (EC 2.6.1.52), encoded by MetaCyc_GC38_704_MONOMER. KEGG R04173.
- H2O + L-cystathionine dizwitterion ⇌ NH4(+) + 2-oxobutanoate + L-cysteine zwitterion in the intracellular. L-cystathionine cysteine-lyase (deaminating; 2-oxobutanoate-forming) (EC 4.4.1.1), encoded by MetaCyc_GC38_106_MONOMER. KEGG R01001.

Subsystem: Glycine, serine and threonine metabolism